ZS_bin_21_pep (JianfengLiu1/Biohydrogen_GEMs_iMeta): NAD Metabolism
Organism: an organism or community that the file does not name
4 reactions and 2 genes.
The model file names no subsystems; reactions are grouped by the subsystem or pathway that their identifiers have in BiGG, VMH, KEGG or MetaCyc, so a group may be only a fragment of its pathway.

1. Nicotinate-mononucleotide adenylyltransferase (NADS2), EC 6.3.5.1
   ATP + Deamino-NAD+ + L-Glutamine + H2O => AMP + L-Glutamate + H+ + Nicotinamide adenine dinucleotide + Diphosphate  (cytosol)
   Genes: ZS_bin_21_GM000718

2. Purine nucleoside phosphorylase (PNP), EC 2.4.2.1
   Phosphate + N Ribosylnicotinamide <=> H+ + Nicotinamide + Alpha-D-Ribose 1-phosphate  (cytosol)
   Genes: ZS_bin_21_GM000406

3. NMN synthetase (NMNS), EC 2.4.2.12
   H+ + Nicotinamide + 5-Phospho-alpha-D-ribose 1-diphosphate => NMN + Diphosphate  (cytosol)

4. Nucleotide phosphatase (NP1), EC 2.4.2.1
   H+ + Nicotinate + Alpha-D-Ribose 1-phosphate => Nicotinate D-ribonucleoside + Phosphate  (cytosol)
   Genes: ZS_bin_21_GM000406

Genes: ZS_bin_21_GM000718, ZS_bin_21_GM000406